Galactose metabolism in an organism or community that the file does not name
Subsystem of bin94.mdl (vicru93/Community-scale-metabolic-modelling-in-AD), a genome-scale metabolic model of an organism or community that the file does not name. It holds 14 reactions and 14 genes.
The model file names no subsystems; reactions are grouped by the subsystem or pathway that their identifiers have in BiGG, VMH, KEGG or MetaCyc, so a group may be only a fragment of its pathway.

- UTP + D-Tagatose 6-phosphate → UDP + H+ + D-Tagatose 1,6-biphosphate in the cytosol. UTP:D-Tagatose 6-phosphate 1-phosphotransferase (EC 2.7.1.11), encoded by bin94.fa_assembly.RAST.CDS.75 and bin94.fa_assembly.RAST.CDS.75_mRNA.
- ATP + D-Tagatose 6-phosphate ⇌ ADP + H+ + D-Tagatose 1,6-biphosphate in the cytosol. ATP:D-tagatose-6-phosphate 1-phosphotransferase (EC 2.7.1.56, 2.7.1.144, 2.7.1.11), encoded by bin94.fa_assembly.RAST.CDS.75 and bin94.fa_assembly.RAST.CDS.75_mRNA.
- ITP + D-Tagatose 6-phosphate ⇌ H+ + IDP + D-Tagatose 1,6-biphosphate in the cytosol. ITP:D-Tagatose 6-phosphate 1-phosphotransferase (EC 2.7.1.11), encoded by bin94.fa_assembly.RAST.CDS.75 and bin94.fa_assembly.RAST.CDS.75_mRNA.
- H2O + Galactinol ⇌ Galactose + L-Inositol in the cytosol. 3-O-alpha-D-Galactosyl-1D-myo-inositol galactohydrolase (EC 3.2.1.22), encoded by bin94.fa_assembly.RAST.CDS.735 and bin94.fa_assembly.RAST.CDS.735_mRNA.
- H2O + Epimelibiose ⇌ Galactose + D-Mannose in the cytosol. Epimelibiose galactohydrolase (EC 3.2.1.22), encoded by bin94.fa_assembly.RAST.CDS.735 and bin94.fa_assembly.RAST.CDS.735_mRNA.
- H2O + Melibiose ⇌ D-Glucose + Galactose in the cytosol. melibiose galactohydrolase (EC 3.2.1.22), encoded by bin94.fa_assembly.RAST.CDS.735 and bin94.fa_assembly.RAST.CDS.735_mRNA.
- H2O + Galactosylglycerol ⇌ Glycerol + Galactose in the cytosol. Galactosylglycerol galactohydrolase (EC 3.2.1.22), encoded by bin94.fa_assembly.RAST.CDS.735 and bin94.fa_assembly.RAST.CDS.735_mRNA.
- H2O + Melibiitol ⇌ Galactose + Sorbitol in the cytosol. Melibiitol galactohydrolase (EC 3.2.1.22), encoded by bin94.fa_assembly.RAST.CDS.735 and bin94.fa_assembly.RAST.CDS.735_mRNA.
- H2O + LACT ⇌ Galactose + ALPHA-D-GLUCOSE in the cytosol. Lactose galactohydrolase (EC 3.2.1.108, 3.2.1.23), encoded by bin94.fa_assembly.RAST.CDS.1746 and bin94.fa_assembly.RAST.CDS.813_mRNA and bin94.fa_assembly.RAST.CDS.813 and bin94.fa_assembly.RAST.CDS.1746_mRNA.
- CTP + D-Tagatose 6-phosphate → H+ + CDP + D-Tagatose 1,6-biphosphate in the cytosol. CTP:D-Tagatose 6-phosphate 1-phosphotransferase (EC 2.7.1.11), encoded by bin94.fa_assembly.RAST.CDS.75 and bin94.fa_assembly.RAST.CDS.75_mRNA.
- UDP-glucose ⇌ UDP-galactose in the cytosol. UDPglucose 4-epimerase (EC 5.1.3.2), encoded by bin94.fa_assembly.RAST.CDS.153 and bin94.fa_assembly.RAST.CDS.1278_mRNA and bin94.fa_assembly.RAST.CDS.153_mRNA and bin94.fa_assembly.RAST.CDS.1278 and bin94.fa_assembly.RAST.CDS.916 and bin94.fa_assembly.RAST.CDS.916_mRNA.
- H2O + Stachyose → Galactose + Melitose in the cytosol. a-galactosidase (stachyose) (EC 3.2.1.22), encoded by bin94.fa_assembly.RAST.CDS.735 and bin94.fa_assembly.RAST.CDS.735_mRNA.
- H2O + Melitose → Sucrose + Galactose in the cytosol. Raffinose galactohydrolase (EC 3.2.1.22), encoded by bin94.fa_assembly.RAST.CDS.735 and bin94.fa_assembly.RAST.CDS.735_mRNA.
- H2O + Manninotriose → Galactose + Melibiose in the cytosol. rxn03838 (EC 3.2.1.22), encoded by bin94.fa_assembly.RAST.CDS.735 and bin94.fa_assembly.RAST.CDS.735_mRNA.